A KEGG organism pathway
Organism: Gibbsiella quercinecans (Prokaryotes > Bacteria > Enterobacteria > Gibbsiella)
The steps and any description are KEGG's general ones. This genome's genes are matched to them by orthology.

## Reaction sequence 1
1. Sulfate => Adenylyl sulfate. ATP + Sulfate <=> Diphosphate + Adenylyl sulfate (R00529, EC 2.7.7.4). Catalysed by sulfate adenylyltransferase subunit 1: cysN (AWC35_08310); sulfate adenylyltransferase subunit 2: AWC35_08315.
2. Adenylyl sulfate => 3'-Phosphoadenylyl sulfate. ATP + Adenylyl sulfate <=> ADP + 3'-Phosphoadenylyl sulfate (R00509, EC 2.7.1.25). Catalysed by adenylylsulfate kinase: AWC35_08305.
3. 3'-Phosphoadenylyl sulfate => Sulfite. Thioredoxin + 3'-Phosphoadenylyl sulfate <=> Thioredoxin disulfide + Sulfite + Adenosine 3',5'-bisphosphate (R02021, EC 1.8.4.8). Catalysed by phosphoadenosine phosphosulfate reductase: AWC35_08330.
4. Sulfite => Hydrogen sulfide. Hydrogen sulfide + 3 NADP+ + 3 H2O <=> Sulfite + 3 NADPH + 3 H+ (R00858, EC 1.8.1.2). Catalysed by sulfite reductase (NADPH) flavoprotein alpha-component: AWC35_07050, cysJ (AWC35_08340), AWC35_15585; sulfite reductase (NADPH) hemoprotein beta-component: AWC35_08335.

## Further reactions
  Thiosulfate => Tetrathionate. 2 Thiosulfate + 2 Ferricytochrome c <=> Tetrathionate + 2 Ferrocytochrome c (R00029, EC 1.8.2.2). Catalysed by thiosulfate dehydrogenase: AWC35_17570.
  Hydrogen sulfide => L-Cysteine. O-Acetyl-L-serine + Hydrogen sulfide <=> L-Cysteine + Acetate (R00897, EC 2.5.1.47). Catalysed by cysteine synthase: AWC35_06335, AWC35_18875.

Name of this pathway: Sulfur cycle - Gibbsiella quercinecans
KEGG pathway gqu01320
Class: Pathway map

Sulfur is one of the six most common chemical elements CHNOPS that constitute living organisms. This map shows a biogeochemical cycle of sulfur compounds and how different microorganisms are responsible for chemical transformations under different environments including atmospheric, hydrospheric and lithospheric environments. Details of chemical reactions and responsible enzymes are shown in map00920 for Sulfur metabolism. Here chemical transformations are represented by KEGG modules, including sulfur reduction from elemental sulfur to hydrogen sulfide by sulfur-reducing bacteria and archaea, sulfide oxidation from hydrogen sulfide to elemental sulfur by sulfur-oxidizing phototrophs, sulfur oxidataion from thiosulfate to sulfate by sulfur-oxidizing chemotrophs, dissimilatory sulfate reduction by sulfate-reducing bacteria and archaea, and assimilatory sulfate reduction by both prokaryotes and eukaryotes excluding animals.

## Modules complete in this genome
  Cysteine biosynthesis, serine => cysteine (M00021)
  Assimilatory sulfate reduction, sulfate => H2S (M00176)
